One subsystem of AGORA2 Campylobacter jejuni subsp jejuni LMG 9872, a genome-scale metabolic model of Campylobacter jejuni subsp jejuni LMG 9872, version 2.01: 8 reactions and 8 genes.

- Acetyl-CoA + L-glutamate => N-acetyl-L-glutamate(2-) + CoA + H+ in the cytosol. N-acetylglutamate synthase (EC 2.3.1.1), encoded by 889236.3.1059.peg.
- N(2)-acetyl-L-ornithine + H2O <=> Acetate + Ornithine in the cytosol. Acetylornithine deacetylase, reversible (EC 3.5.1.14, 3.5.1.16), encoded by 889236.3.1057_8.peg.
- L-arginine + Glycine <=> guanidinoacetic acid + Ornithine in the cytosol. Glycine Amidinotransferase, Cytosolic (EC 2.1.4.1), encoded by CJE89_RS02120 or WP_002934097.1.
- Carbamoyl phosphate + Ornithine <=> L-citrulline + H+ + phosphate in the cytosol. ornithine carbamoyltransferase (EC 2.1.3.3), encoded by 889236.3.1534_21.peg.
- H+ + Ornithine => CO2 + Putrescine in the cytosol. Ornithine Decarboxylase (EC 4.1.1.17), encoded by WP_002854538.1 or CJE89_RS02255.
- S-Adenosylmethioninamine + Putrescine => 5-Methylthioadenosine + H+ + Spermidine in the cytosol. Spermidine Synthase (EC 2.5.1.16), no gene assigned.
- 2-acetamido-5-oxopentanoate + NADP+ + phosphate <=> N-acetyl-L-gamma-glutamyl phosphate(3-) + H+ + NADPH in the cytosol. N-acetyl-g-glutamyl-phosphate reductase (EC 1.2.1.38), encoded by 889236.3.1058_5.peg.
- L-Glutamate 5-semialdehyde => 1-Pyrroline-5-carboxylate + H2O + H+ in the cytosol. L-Glutamate 5-Semialdehyde Dehydratase (Spontaneous), no gene assigned.

Subsystem: Urea cycle